One subsystem of Path2Models BMID000000142400, a genome-scale metabolic model of Enterococcus casseliflavus EC20: 18 reactions and 33 genes.
The model assigns no subsystems; reactions are grouped by the KEGG pathway of their KEGG reaction, so a group may be only a fragment of its pathway. Arrows are two-way because the pipeline did not curate directions.

1. D-fructose-1,6-bisphosphate D-glyceraldehyde-3-phosphate-lyase (glycerone-phosphate-forming), EC 4.1.2.13
   D-fructofuranose 1,6-bisphosphate(4-) <-> D-glyceraldehyde 3-phosphate + glycerone phosphate  (intracellular)
   Genes: ECBG_00324 or ECBG_02364 or ECBG_02516 or ECBG_02576

2. ATP:glycerone phosphotransferase, EC 2.7.1.29
   H(+) + ADP + glycerone phosphate <-> ATP + glycerone  (intracellular)
   Genes: ECBG_02496 or ECBG_02497

3. ATP:D-fructose-6-phosphate 1-phosphotransferase, EC 2.7.1.11
   H(+) + D-fructofuranose 1,6-bisphosphate(4-) + ADP <-> ATP + beta-D-fructofuranose 6-phosphate(2-)  (intracellular)
   Genes: ECBG_02945 or ECBG_01233

4. D-Fructose-1,6-bisphosphate 1-phosphohydrolase, EC 3.1.3.11
   H2O + D-fructofuranose 1,6-bisphosphate(4-) <-> beta-D-fructofuranose 6-phosphate(2-) + phosphate  (intracellular)
   Genes: ECBG_01233 or ECBG_02945

5. D-arabino-hex-3-ulose-6-phosphate isomerase, EC 5.3.1.27
   beta-D-fructofuranose 6-phosphate(2-) <-> D-arabino-hex-3-ulose 6-phosphate(2-)  (intracellular)
   Genes: ECBG_02724

6. 3-Phosphoserine:2-oxoglutarate aminotransferase, EC 2.6.1.52
   2-oxoglutarate + O-phospho-L-serine <-> 3-phospho-hydroxypyruvate + L-glutamate  (intracellular)
   Genes: ECBG_02540

7. 3-Phospho-D-glycerate:NAD+ 2-oxidoreductase, EC 1.1.1.95
   H(+) + NADH(2-) + 3-phospho-hydroxypyruvate <-> 3-phospho-D-glycerate + NAD(+)  (intracellular)
   Genes: ECBG_02541

8. 2-Phospho-D-glycerate 2,3-phosphomutase, EC 5.4.2.1, 5.4.2.4
   3-phospho-D-glycerate <-> 2-phospho-D-glycerate  (intracellular)
   Genes: ECBG_00072 or ECBG_01377 or ECBG_02014 or ECBG_02199 or ECBG_02217

9. 2-phospho-D-glycerate hydro-lyase (phosphoenolpyruvate-forming), EC 4.2.1.11
   H2O + phosphoenolpyruvate <-> 2-phospho-D-glycerate  (intracellular)
   Genes: ECBG_02776

10. S-(hydroxymethyl)glutathione dehydrogenase, EC 1.-.-.-, 1.1.1.284
   H(+) + NADH(2-) + S-formylglutathionate(1-) <-> S-(hydroxymethyl)glutathione(1-) + NAD(+)  (intracellular)
   Genes: ECBG_00351

11. acetyl-CoA:phosphate acetyltransferase, EC 2.3.1.8
   CoA + acetyl phosphate(2-) <-> acetyl-CoA(4-) + phosphate  (intracellular)
   Genes: ECBG_02678

12. pyruvate:ferredoxin 2-oxidoreductase (CoA-acetylating), EC 1.2.7.-, 1.2.7.1
   H(+) + CO(2) + reduced ferredoxin + acetyl-CoA(4-) <-> CoA + oxidized ferredoxin + pyruvate  (intracellular)
   Genes: ECBG_00900 or ECBG_01967 or ECBG_02158 or ECBG_02159 or ECBG_02160 or ECBG_02161 or ECBG_02479 or ECBG_02480 or ECBG_02481 or ECBG_00826

13. ATP:pyruvate,water phosphotransferase, EC 2.7.9.2
   H2O + pyruvate + ATP <-> 2 H(+) + AMP + phosphoenolpyruvate + phosphate  (intracellular)
   Genes: ECBG_02946

14. phosphate:oxaloacetate carboxy-lyase (adding phosphate;phosphoenolpyruvate-forming), EC 4.1.1.31
   H(+) + oxaloacetate + phosphate <-> CO(2) + H2O + phosphoenolpyruvate  (intracellular)
   Genes: ECBG_02169

15. ATP:acetate phosphotransferase, EC 2.7.2.1, 2.7.2.15
   acetyl phosphate(2-) + ADP <-> acetate + ATP  (intracellular)
   Genes: ECBG_02292

16. 5,10-Methylenetetrahydrofolate:glycine hydroxymethyltransferase, EC 2.1.2.1
   (6R)-5,10-methylenetetrahydrofolate + H2O + glycine <-> L-serine + (6S)-5,6,7,8-tetrahydrofolate  (intracellular)
   Genes: ECBG_02359

17. 5,10-methylenetetrahydromethanopterin:glycine hydroxymethyltransferase, EC 2.1.2.-, 2.1.2.1
   H2O + glycine + 5,10-methylenetetrahydromethanopterin(3-) <-> L-serine + 5,6,7,8-tetrahydromethanopterin(3-)  (intracellular)
   Genes: ECBG_02359

18. L-Serine:glyoxylate aminotransferase, EC 2.6.1.45
   L-serine + glyoxylate <-> glycine + 3-hydroxypyruvate  (intracellular)
   Genes: ECBG_02359

Subsystem: Methane metabolism